One subsystem of TRUNC_070 (petemeng/metagenomics-best-practices), a genome-scale metabolic model of an organism or community that the file does not name: 13 reactions and 1 gene.

- Phosphate + Adenosine <=> Adenine + Ribose 1-phosphate in the cytosol. Adenosine:phosphate alpha-D-ribosyltransferase (EC 2.4.2.1), encoded by TRUNC_070__k141_45374_24.
- PRPP + Adenine => H+ + AMP + PPi in the cytosol. AMP:diphosphate phospho-D-ribosyltransferase (EC 2.4.2.8), no gene assigned.
- Phosphate + Deoxyadenosine <=> Adenine + deoxyribose-1-phosphate in the cytosol. Deoxyadenosine:orthophosphate ribosyltransferase (EC 2.4.2.1), encoded by TRUNC_070__k141_45374_24.
- Phosphate + Deoxyguanosine <=> Guanine + deoxyribose-1-phosphate in the cytosol. Deoxyguanosine:orthophosphate ribosyltransferase (EC 2.4.2.1), encoded by TRUNC_070__k141_45374_24.
- PRPP + Guanine => H+ + PPi + GMP in the cytosol. GMP:diphosphate 5-phospho-alpha-D-ribosyltransferase (EC 2.4.2.8), no gene assigned.
- Phosphate + Guanosine <=> Ribose 1-phosphate + Guanine in the cytosol. guanosine:phosphate alpha-D-ribosyltransferase (EC 2.4.2.1), encoded by TRUNC_070__k141_45374_24.
- Phosphate + Inosine <=> Ribose 1-phosphate + HYXN in the cytosol. inosine:phosphate alpha-D-ribosyltransferase (EC 2.4.2.1), encoded by TRUNC_070__k141_45374_24.
- Phosphate + Deoxyinosine <=> HYXN + deoxyribose-1-phosphate in the cytosol. Deoxyinosine:orthophosphate ribosyltransferase (EC 2.4.2.1), encoded by TRUNC_070__k141_45374_24.
- Phosphate + Deoxyuridine <=> Uracil + deoxyribose-1-phosphate in the cytosol. deoxyuridine:orthophosphate 2-deoxy-D-ribosyltransferase (EC 2.4.2.1), encoded by TRUNC_070__k141_45374_24.
- Phosphate + Nebularine <=> Ribose 1-phosphate + Purine in the cytosol. purine-nucleoside:phosphate ribosyltransferase (EC 2.4.2.1), encoded by TRUNC_070__k141_45374_24.
- Phosphate + N-Ribosylnicotinamide => H+ + Ribose 1-phosphate + Nicotinamide in the cytosol. N-Ribosylnicotinamide:orthophosphate ribosyltransferase (EC 2.4.2.1), encoded by TRUNC_070__k141_45374_24.
- Phosphate + Nicotinate D-ribonucleoside => H+ + Ribose 1-phosphate + Niacin in the cytosol. Nicotinate D-ribonucleoside:orthophosphate ribosyltransferase (EC 2.4.2.1), encoded by TRUNC_070__k141_45374_24.
- Phosphate + Xanthosine => Ribose 1-phosphate + XAN in the cytosol. Xanthosine:orthophosphate ribosyltransferase (EC 2.4.2.1), encoded by TRUNC_070__k141_45374_24.

Subsystem: adenine and adenosine salvage I